One subsystem of Lactobacillus amylovorus strain UBA624 (Tjmoutinho/Lactobacillus), a genome-scale metabolic model of Lactobacillus amylovorus: 10 reactions and 5 genes.
The model file names no subsystems; reactions are grouped by the subsystem or pathway that their identifiers have in BiGG, VMH, KEGG or MetaCyc, so a group may be only a fragment of its pathway.

1. ATP:pantothenate 4'-phosphotransferase, EC 2.7.1.33
   ATP + PAN ⇌ ADP + H+ + 4-phosphopantothenate  (cytosol)
   Genes: 1604__SBML_DOTCSBML_DOT__peg_._1356 or 1604__SBML_DOTCSBML_DOT__peg_._1356

2. (R)-4'-Phosphopantothenate:L-cysteine ligase, EC 6.3.2.5
   CTP + L-Cysteine + 4-phosphopantothenate → PPi + CMP + 2 H+ + (R)-4'-Phosphopantothenoyl-L-cysteine  (cytosol)
   Genes: 1604__SBML_DOTCSBML_DOT__peg_._1052

3. ATP:pantothenate 4'-phosphotransferase, EC 2.7.1.33
   ATP + N-Pantothenoylcysteine ⇌ ADP + H+ + (R)-4'-Phosphopantothenoyl-L-cysteine  (cytosol)
   Genes: 1604__SBML_DOTCSBML_DOT__peg_._1356

4. N-[(R)-4'-Phosphopantothenoyl]-L-cysteine carboxy-lyase, EC 4.1.1.36
   H+ + (R)-4'-Phosphopantothenoyl-L-cysteine → CO2 + Phosphopantetheine  (cytosol)
   Genes: 1604__SBML_DOTCSBML_DOT__peg_._1052 and 1604__SBML_DOTCSBML_DOT__peg_._1052

5. ATP:pantetheine-4'-phosphate adenylyltransferase, EC 2.7.7.3
   ATP + Phosphopantetheine ⇌ PPi + Dephospho-CoA  (cytosol)
   Genes: 1604__SBML_DOTCSBML_DOT__peg_._1303

6. ATP:dephospho-CoA 3'-phosphotransferase, EC 2.7.1.24
   ATP + Dephospho-CoA → ADP + CoA + H+  (cytosol)
   Genes: 1604__SBML_DOTCSBML_DOT__peg_._888

7. ATP:pantothenate 4'-phosphotransferase, EC 2.7.1.33, 2.7.1.34
   ATP + Pantetheine ⇌ ADP + H+ + Phosphopantetheine  (cytosol)
   Genes: 1604__SBML_DOTCSBML_DOT__peg_._1356

8. [Acyl-carrier-protein] 4'-pantetheine-phosphohydrolase, EC 3.1.4.14
   2 H+ + Phosphopantetheine + apo-ACP → H2O + ACP  (cytosol)

9. (R)-4'-Phosphopantothenate:L-cysteine ligase, EC 6.3.2.5, 6.3.2.51
   ATP + L-Cysteine + 4-phosphopantothenate → PPi + AMP + 2 H+ + (R)-4'-Phosphopantothenoyl-L-cysteine  (cytosol)
   Genes: 1604__SBML_DOTCSBML_DOT__peg_._1052

10. 5,10-Methylenetetrahydrofolate:3-methyl-2-oxobutanoate hydroxymethyltransferase, EC 2.1.2.11
   H2O + 3-Methyl-2-oxobutanoate + 5-10-Methylenetetrahydrofolate ⇌ Tetrahydrofolate + 2-Dehydropantoate  (cytosol)
   Genes: 1604__SBML_DOTCSBML_DOT__peg_._933

Genes: 1604__SBML_DOTCSBML_DOT__peg_._1052, 1604__SBML_DOTCSBML_DOT__peg_._888, 1604__SBML_DOTCSBML_DOT__peg_._1303, 1604__SBML_DOTCSBML_DOT__peg_._1356, 1604__SBML_DOTCSBML_DOT__peg_._933

Subsystem: Pantothenate and CoA biosynthesis